Ubiquinone and other terpenoid-quinone biosynthesis in Leptospirillum ferriphilum (strain ML-04)
Subsystem of Path2Models BMID000000142241, a genome-scale metabolic model of Leptospirillum ferriphilum (strain ML-04). It holds 9 reactions and 5 genes.
The model assigns no subsystems; reactions are grouped by the KEGG pathway of their KEGG reaction, so a group may be only a fragment of its pathway. Arrows are two-way because the pipeline did not curate directions.

- H2O + NADP(+) + 2-Polyprenyl-6-hydroxyphenol <-> H(+) + dioxygen + 2-Polyprenylphenol + NADPH in the intracellular. 2-polyprenylphenol,NADPH:oxygen oxidoreductase (6-hydroxylating), encoded by LFML04_2263.
- 3-(all-trans-octaprenyl)benzene-1,2-diol + H2O + NADP(+) <-> H(+) + 2-octaprenylphenol + dioxygen + NADPH in the intracellular. R04987 (EC 1.14.13.-), encoded by LFML04_2263.
- H(+) + Phylloquinone + S-adenosyl-L-homocysteine <-> S-adenosyl-L-methionine + demethylphylloquinone in the intracellular. R06859 (EC 2.1.1.163), encoded by LFML04_2329.
- H(+) + S-adenosyl-L-homocysteine + Menaquinone <-> S-adenosyl-L-methionine + 2-Demethylmenaquinone in the intracellular. S-adenosyl-L-methione:demethylmenaquinone methyltransferase (EC 2.1.1.163), encoded by LFML04_2329.
- S-adenosyl-L-homocysteine + 2-Polyprenyl-3-methyl-6-methoxy-1,4-benzoquinone <-> S-adenosyl-L-methionine + 2-Polyprenyl-6-methoxy-1,4-benzoquinone in the intracellular. R08774 (EC 2.1.1.201), encoded by LFML04_2329.
- H(+) + S-adenosyl-L-homocysteine + 2-Octaprenyl-3-methyl-6-methoxy-1,4-benzoquinone <-> S-adenosyl-L-methionine + 6-methoxy-2-octaprenyl-1,4-benzoquinone in the intracellular. methyltransferase (EC 2.1.1.163, 2.1.1.201), encoded by LFML04_2329.
- 2-oxoglutarate + L-tyrosine zwitterion <-> 3-(4-hydroxyphenyl)pyruvate + L-glutamate in the intracellular. L-tyrosine:2-oxoglutarate aminotransferase (EC 2.6.1.1, 2.6.1.5, 2.6.1.57, 2.6.1.9), encoded by LFML04_1268 or LFML04_2231.
- H(+) + diphosphate(3-) + 4-Hydroxy-3-polyprenylbenzoate <-> 4-hydroxybenzoate + all-trans-Polyprenyl diphosphate in the intracellular. Polyisopentenylpyrolinate:4-hydroxybenzoate nonaprenyltransferase (EC 2.5.1.-, 2.5.1.39), encoded by LFML04_2326.
- 4-hydroxybenzoate + all-trans-Octaprenyl diphosphate <-> diphosphate(3-) + 4-hydroxy-3-octaprenylbenzoate in the intracellular. all-trans-octaprenyl-diphosphate:4-hydroxybenzoate 3-octaprenyltransferase (EC 2.5.1.-, 2.5.1.39), encoded by LFML04_2326.